Alternate Carbon source in Escherichia coli
Subsystem of Escherichia coli (SysBioChalmers/MESBcourse), a genome-scale metabolic model of Escherichia coli. It holds 3 reactions and 5 genes.

reaction | equation | compartment | EC | gene rule | PMID
D Galactosamine 6 phosphate isomerase | N Acetyl D galactosamine 6 phosphate + H2O -> D Galactosamine 6 phosphate + Ammonium | cytoplasm | - | ECBD_0599 | -
N Acetyl D Galactosamine 6 phosphate isomerase | D Galactosamine 6 phosphate + H2O -> Ammonium + D Tagatose 6 phosphate | cytoplasm | 3.5.99, 5.3.1.- | ECBD_0599 | -
D Galactosamine transport via PEPPyr periplasm | D Galactosamine [periplasm] + Phosphoenolpyruvate [cytoplasm] -> D Galactosamine 6 phosphate [cytoplasm] + Pyruvate [cytoplasm] | several | - | ECBD_0606 and ECBD_0602 and ECBD_0601 and ECBD_0600 | -

Genes: ECBD_0599, ECBD_0606, ECBD_0602, ECBD_0601, ECBD_0600